filtered-Reactions.tbl (DriesClose/Validation-PaRMMoSaHN): pyridine nucleotide cycling (plants)
Organism: an organism or community that the file does not name
4 reactions and 2 genes.

1. deamido-NAD+:ammonia ligase (AMP-forming) (rxn00138_c0), EC 6.3.5.1
   NH3 + ATP + Deamido-NAD => 2 H+ + NAD + AMP + PPi  (cytosol)
   Genes: BPNJPA_10820

2. Deamido-NAD+:L-glutamine amido-ligase (AMP-forming) (rxn00190_c0), EC 6.3.5.1
   H2O + ATP + L-Glutamine + Deamido-NAD => 2 H+ + NAD + L-Glutamate + AMP + PPi  (cytosol)
   Genes: BPNJPA_10820

3. Nicotinate D-ribonucleotide:diphosphate phosphoribosyltransferase (rxn01265_c0), EC 6.3.4.21, 2.4.2.11
   PRPP + Niacin => PPi + Nicotinate ribonucleotide  (cytosol)
   Genes: BPNJPA_02240

4. nicotinic acid mononucleotide pyrophosphorylase (rxn08981_c0), EC 6.3.4.21, 2.4.2.11
   H2O + ATP + PRPP + Niacin => H+ + ADP + Phosphate + PPi + Nicotinate ribonucleotide  (cytosol)
   Genes: BPNJPA_02240